A KEGG organism pathway
Organism: Gordonia rubripertincta (Prokaryotes > Bacteria > Actinomycetota > Gordonia) (part 9 of 9)
Derived from the reference map by orthology, which does not show that the pathway is active here.

[Further reactions]
- Mannitol <=> D-Fructose. Mannitol + NAD+ <=> D-Fructose + NADH + H+ (R00868, EC 1.1.1.67). Catalysed by mannitol 2-dehydrogenase: por (GCWB2_22945).
- D-Sorbitol <=> D-Fructose. D-Sorbitol + NAD+ <=> D-Fructose + NADH + H+ (R00875, EC 1.1.1.14). Catalysed by L-iditol 2-dehydrogenase: gutB3.
- Dolichyl phosphate D-mannose <=> GDP-mannose + Dolichyl phosphate. GDP-mannose + Dolichyl phosphate <=> GDP + Dolichyl phosphate D-mannose (R01009, EC 2.4.1.83). Catalysed by dolichol-phosphate mannosyltransferase: GCWB2_12905.
- D-Ribose <=> D-Ribose 5-phosphate. ATP + D-Ribose <=> ADP + D-Ribose 5-phosphate (R01051, EC 2.7.1.15). Catalysed by ribokinase: rbsK (GCWB2_20955).
- Butanal <=> Butanoyl-CoA. Butanal + CoA + NAD+ <=> Butanoyl-CoA + NADH + H+ (R01172, EC 1.2.1.10). Catalysed by acetaldehyde dehydrogenase: mhpF1, mhpF2.
- O-Acetyl-L-homoserine <=> L-Homocysteine. O-Acetyl-L-homoserine + Hydrogen sulfide <=> L-Homocysteine + Acetate (R01287, EC 2.5.1.49). Catalysed by O-acetylhomoserine (thiol)-lyase: mdeA1.
- 5-Methylcytosine <=> Thymine. 5-Methylcytosine + H2O <=> Thymine + Ammonia (R01411, EC 3.5.4.1). Catalysed by cytosine/creatinine deaminase: tadA2.
- Cob(I)alamin <=> Cobamide coenzyme. ATP + Cob(I)alamin <=> Triphosphate + Cobamide coenzyme (R01492, EC 2.5.1.17). Catalysed by cob(I)alamin adenosyltransferase: GCWB2_09430; cob(I)alamin adenosyltransferase: btuR.
- Deoxycytidine <=> dCMP. dCMP + H2O <=> Deoxycytidine + Orthophosphate (R01664, EC 3.1.3.5). Catalysed by 5'-nucleotidase: GCWB2_08970.
- Pyridoxal <=> Pyridoxine. Pyridoxine + NADP+ <=> Pyridoxal + NADPH + H+ (R01708, EC 1.1.1.65). Catalysed by pyridoxine 4-dehydrogenase: ydbC (GCWB2_00820).
- Pyridoxal <=> Pyridoxamine. Pyridoxamine + H2O + Oxygen <=> Pyridoxal + Ammonia + Hydrogen peroxide (R01710, EC 1.4.3.5). Catalysed by pyridoxamine 5'-phosphate oxidase: pdxH.
- Pyridoxal <=> Pyridoxine. Pyridoxine + Oxygen <=> Pyridoxal + Hydrogen peroxide (R01711, EC 1.4.3.5). Catalysed by pyridoxamine 5'-phosphate oxidase: pdxH.
- (R)-S-Lactoylglutathione <=> (R)-Lactate. (R)-S-Lactoylglutathione + H2O <=> Glutathione + (R)-Lactate (R01736, EC 3.1.2.6). Catalysed by hydroxyacylglutathione hydrolase: gloB2 (GCWB2_10550), GCWB2_13760.
- O-Acetyl-L-homoserine <=> L-Homoserine. Acetyl-CoA + L-Homoserine <=> CoA + O-Acetyl-L-homoserine (R01776, EC 2.3.1.31). Catalysed by homoserine O-acetyltransferase/O-succinyltransferase: metX.
- O-Acetyl-L-homoserine <=> L-Homocysteine. O-Acetyl-L-homoserine + Thiosulfate + Thioredoxin + H+ <=> L-Homocysteine + Sulfite + Thioredoxin disulfide + Acetate (R02026). Catalysed by cystathionine gamma-synthase: metB; O-acetylhomoserine (thiol)-lyase: mdeA1.
- Imidazole-4-acetaldehyde <=> Imidazole-4-acetate. Imidazole-4-acetaldehyde + NAD+ + H2O <=> Imidazole-4-acetate + NADH + H+ (R04065, EC 1.2.1.3). Catalysed by aldehyde dehydrogenase (NAD+): alkH, geoB1, geoB2, geoB3, ald1, geoB4, ald2, puuC1, ald3, geoB6, GCWB2_19430.
- N-Methylhistamine <=> Methylimidazole acetaldehyde. N-Methylhistamine + H2O + Oxygen <=> Methylimidazole acetaldehyde + Ammonia + Hydrogen peroxide (R04674, EC 1.4.3.4). Catalysed by monoamine oxidase: puo.
- Nicotinamide-beta-riboside <=> Nicotinamide. Nicotinamide-beta-riboside + Orthophosphate <=> Nicotinamide + alpha-D-Ribose 1-phosphate (R02294, EC 2.4.2.1). Catalysed by purine-nucleoside phosphorylase: punA.
- Nicotinamide-beta-riboside <=> Nicotinamide D-ribonucleotide. Nicotinamide D-ribonucleotide + H2O <=> Nicotinamide-beta-riboside + Orthophosphate (R02323, EC 3.1.3.5). Catalysed by 5'-nucleotidase: GCWB2_08970.
- Nicotinamide D-ribonucleotide <=> NAD+. NAD+ + H2O <=> AMP + Nicotinamide D-ribonucleotide (R00103, EC 3.6.1.22, 3.6.1.9). Catalysed by NAD+ diphosphatase: nudC; nucleoside triphosphate diphosphatase: mazG.
- Nicotinamide D-ribonucleotide <=> NAD+. ATP + Nicotinamide D-ribonucleotide <=> Diphosphate + NAD+ (R00137, EC 2.7.7.18). Catalysed by nicotinate-nucleotide adenylyltransferase: nadD.
- Nicotinamide D-ribonucleotide <=> Nicotinate D-ribonucleotide. Nicotinamide D-ribonucleotide + H2O <=> Nicotinate D-ribonucleotide + Ammonia (R02322, EC 3.5.1.42). Catalysed by nicotinamide-nucleotide amidase: pncC (GCWB2_13085).
- Deoxycytidine <=> Deoxyuridine. Deoxycytidine + H2O <=> Deoxyuridine + Ammonia (R02485, EC 3.5.4.5). Catalysed by cytidine deaminase: cdd.
- Deoxyuridine <=> dUMP. dUMP + H2O <=> Deoxyuridine + Orthophosphate (R02102, EC 3.1.3.5). Catalysed by 5'-nucleotidase: GCWB2_08970.
- Deoxyuridine <=> Uracil. Deoxyuridine + Orthophosphate <=> Uracil + 2-Deoxy-D-ribose 1-phosphate (R02484, EC 2.4.2.4, 2.4.2.1). Catalysed by thymidine phosphorylase: pdp; purine-nucleoside phosphorylase: punA.
- (R)-S-Lactoylglutathione <=> Methylglyoxal. (R)-S-Lactoylglutathione <=> Glutathione + Methylglyoxal (R02530, EC 4.4.1.5). Catalysed by lactoylglutathione lyase: GCWB2_07635.
- beta-D-Fructose 6-phosphate <=> alpha-D-Glucose 6-phosphate. alpha-D-Glucose 6-phosphate <=> beta-D-Fructose 6-phosphate (R02740, EC 5.3.1.9). Catalysed by glucose-6-phosphate isomerase: pgi.
- 2-Deoxy-D-ribose 5-phosphate <=> D-Glyceraldehyde 3-phosphate. 2-Deoxy-D-ribose 5-phosphate <=> D-Glyceraldehyde 3-phosphate + Acetaldehyde (R01066, EC 4.1.2.4). Catalysed by deoxyribose-phosphate aldolase: deoC (GCWB2_03675).
- 2-Deoxy-D-ribose 5-phosphate <=> Deoxyribose. 2-Deoxy-D-ribose 5-phosphate + ADP <=> Deoxyribose + ATP (R02750, EC 2.7.1.15). Catalysed by ribokinase: rbsK.
- 3-Oxoacyl-[acyl-carrier protein] <=> (3R)-3-Hydroxyacyl-[acyl-carrier protein]. (3R)-3-Hydroxyacyl-[acyl-carrier protein] + NADP+ <=> 3-Oxoacyl-[acyl-carrier protein] + NADPH + H+ (R02767, EC 1.1.1.100). Catalysed by 3-oxoacyl-[acyl-carrier protein] reductase: fabG2, fabG3, fabG7, fabG10, fabG11, fabG13, GCWB2_19390, fabG25, fabG28, fabG29.
- UDP-N-acetylmuramoyl-L-alanine <=> UDP-N-acetylmuramoyl-L-alanyl-D-glutamate. ATP + UDP-N-acetylmuramoyl-L-alanine + D-Glutamate <=> ADP + Orthophosphate + UDP-N-acetylmuramoyl-L-alanyl-D-glutamate (R02783, EC 6.3.2.9). Catalysed by UDP-N-acetylmuramoylalanine--D-glutamate ligase: murD (GCWB2_15650).
- UDP-N-acetylmuramoyl-L-alanyl-gamma-D-glutamyl-L-lysine <=> UDPMurNAc(oyl-L-Ala-D-gamma-Glu-L-Lys-D-Ala-D-Ala). ATP + UDP-N-acetylmuramoyl-L-alanyl-gamma-D-glutamyl-L-lysine + D-Alanyl-D-alanine <=> ADP + Orthophosphate + UDPMurNAc(oyl-L-Ala-D-gamma-Glu-L-Lys-D-Ala-D-Ala) (R04573, EC 6.3.2.10). Catalysed by UDP-N-acetylmuramoyl-tripeptide--D-alanyl-D-alanine ligase: murF.
- UDPMurNAc(oyl-L-Ala-D-gamma-Glu-L-Lys-D-Ala-D-Ala) <=> MurAc(oyl-L-Ala-D-gamma-Glu-L-Lys-D-Ala-D-Ala)-diphospho-undecaprenol. UDPMurNAc(oyl-L-Ala-D-gamma-Glu-L-Lys-D-Ala-D-Ala) + di-trans,poly-cis-Undecaprenyl phosphate <=> UMP + MurAc(oyl-L-Ala-D-gamma-Glu-L-Lys-D-Ala-D-Ala)-diphospho-undecaprenol (R05629, EC 2.7.8.13). Catalysed by phospho-N-acetylmuramoyl-pentapeptide-transferase: mraY.
- MurAc(oyl-L-Ala-D-gamma-Glu-L-Lys-D-Ala-D-Ala)-diphospho-undecaprenol <=> Undecaprenyl-diphospho-N-acetylmuramoyl-(N-acetylglucosamine)-L-alanyl-gamma-D-glutamyl-L-lysyl-D-alanyl-D-alanine. MurAc(oyl-L-Ala-D-gamma-Glu-L-Lys-D-Ala-D-Ala)-diphospho-undecaprenol + UDP-N-acetyl-alpha-D-glucosamine <=> Undecaprenyl-diphospho-N-acetylmuramoyl-(N-acetylglucosamine)-L-alanyl-gamma-D-glutamyl-L-lysyl-D-alanyl-D-alanine + UDP (R05662, EC 2.4.1.227). Catalysed by UDP-N-acetylglucosamine--N-acetylmuramyl-(pentapeptide) pyrophosphoryl-undecaprenol N-acetylglucosamine transferase: murG.
- Undecaprenyl-diphospho-N-acetylmuramoyl-(N-acetylglucosamine)-L-alanyl-gamma-D-glutamyl-L-lysyl-D-alanyl-D-alanine <=> Undecaprenyl-diphospho-N-acetylmuramoyl-(N-acetylglucosamine)-L-alanyl-D-isoglutaminyl-L-lysyl-D-alanyl-D-alanine. ATP + Undecaprenyl-diphospho-N-acetylmuramoyl-(N-acetylglucosamine)-L-alanyl-gamma-D-glutamyl-L-lysyl-D-alanyl-D-alanine + Ammonia <=> ADP + Orthophosphate + Undecaprenyl-diphospho-N-acetylmuramoyl-(N-acetylglucosamine)-L-alanyl-D-isoglutaminyl-L-lysyl-D-alanyl-D-alanine (R05030, EC 6.3.5.13). Catalysed by lipid II isoglutaminyl synthase (glutamine-hydrolysing): GCWB2_01650; lipid II isoglutaminyl synthase (glutamine-hydrolysing): GCWB2_01655.
- XTP <=> Xanthosine 5'-phosphate. XTP + H2O <=> Xanthosine 5'-phosphate + Diphosphate (R02720, EC 3.6.1.66). Catalysed by XTP/dITP diphosphohydrolase: GCWB2_09610.
- 5-Hydroxyindoleacetaldehyde <=> Serotonin. Serotonin + H2O + Oxygen <=> 5-Hydroxyindoleacetaldehyde + Ammonia + Hydrogen peroxide (R02908, EC 1.4.3.4). Catalysed by monoamine oxidase: puo.
- Pantetheine <=> Pantetheine 4'-phosphate. ATP + Pantetheine <=> ADP + Pantetheine 4'-phosphate (R02971, EC 2.7.1.33). Catalysed by type I pantothenate kinase: coaA1; type III pantothenate kinase: coaX.
- 3-Mercaptolactate <=> Mercaptopyruvate. 3-Mercaptolactate + NAD+ <=> Mercaptopyruvate + NADH + H+ (R03104, EC 1.1.1.27). Catalysed by L-lactate dehydrogenase: ldh2.
- UDP-N-acetylmuramoyl-L-alanine <=> UDP-N-acetylmuramate. ATP + UDP-N-acetylmuramate + L-Alanine <=> ADP + Orthophosphate + UDP-N-acetylmuramoyl-L-alanine (R03193, EC 6.3.2.8). Catalysed by UDP-N-acetylmuramate--alanine ligase: murC (GCWB2_15635).
- O-Acetyl-L-homoserine <=> L-Cystathionine. O-Acetyl-L-homoserine + L-Cysteine <=> L-Cystathionine + Acetate (R03217, EC 2.5.1.48). Catalysed by cystathionine gamma-synthase: metB.
- 4-Trimethylammoniobutanal <=> 4-Trimethylammoniobutanoate. 4-Trimethylammoniobutanal + NAD+ + H2O <=> 4-Trimethylammoniobutanoate + NADH + H+ (R03283, EC 1.2.1.3). Catalysed by aldehyde dehydrogenase (NAD+): alkH, geoB1, geoB2, geoB3, ald1, geoB4, ald2, puuC1, ald3, geoB6, GCWB2_19430.
- 3-Hydroxyphenylacetate <=> 3,4-Dihydroxyphenylacetate. 3-Hydroxyphenylacetate + Oxygen + NADH + H+ <=> 3,4-Dihydroxyphenylacetate + NAD+ + H2O (R03299, EC 1.14.14.9). Catalysed by 4-hydroxyphenylacetate 3-monooxygenase: nphA2.
- 3-(2,3-Dihydroxyphenyl)propanoate <=> 2-Hydroxy-6-oxonona-2,4-diene-1,9-dioate. 3-(2,3-Dihydroxyphenyl)propanoate + Oxygen <=> 2-Hydroxy-6-oxonona-2,4-diene-1,9-dioate (R04376, EC 1.13.11.16). Catalysed by 2,3-dihydroxyphenylpropionate 1,2-dioxygenase: mhpB.
- 2-Carboxy-2,5-dihydro-5-oxofuran-2-acetate <=> 2-Oxo-2,3-dihydrofuran-5-acetate. 2-Carboxy-2,5-dihydro-5-oxofuran-2-acetate <=> 2-Oxo-2,3-dihydrofuran-5-acetate + CO2 (R03470, EC 4.1.1.44). Catalysed by 4-carboxymuconolactone decarboxylase: GCWB2_19445.
- Cyanate <=> Carbamate. Cyanate + H+ + HCO3- <=> CO2 + Carbamate (R03546, EC 4.2.1.104). Catalysed by cyanate lyase: cynS (GCWB2_17565).
- Carbamate <=> Carbamoyl phosphate. ATP + Carbamate <=> ADP + Carbamoyl phosphate (R01395, EC 6.3.5.5). Catalysed by carbamoyl-phosphate synthase large subunit: carB; carbamoyl-phosphate synthase small subunit: carA1.
- D-Allose 6-phosphate <=> D-Allulose 6-phosphate (R09030, EC 5.3.1.6). Catalysed by ribose 5-phosphate isomerase B: rpiB.
- L-Selenocysteine <=> L-Alanine + Hydrogen selenide. L-Selenocysteine + Reduced acceptor <=> Hydrogen selenide + L-Alanine + Acceptor (R03599, EC 4.4.1.16). Catalysed by cysteine desulfurase / selenocysteine lyase: sufS1 (GCWB2_13375).
- Aminoacetone <=> Methylglyoxal. Aminoacetone + H2O + Oxygen <=> Methylglyoxal + Ammonia + Hydrogen peroxide (R02529, EC 1.4.3.4). Catalysed by monoamine oxidase: puo.
- Phylloquinone <=> Phylloquinol. Phylloquinone + NADH + H+ <=> Phylloquinol + NAD+ (R03816, EC 1.6.5.2). Catalysed by NAD(P)H dehydrogenase (quinone): kefF; NAD(P)H dehydrogenase (quinone): GCWB2_00200; NAD(P)H dehydrogenase (quinone): qorB1, qorB2, qorB3.
- Glutaminyl-tRNA <=> L-Glutamyl-tRNA(Gln). Glutaminyl-tRNA + L-Glutamate + Orthophosphate + ADP <=> L-Glutamyl-tRNA(Gln) + L-Glutamine + ATP + H2O (R03905, EC 6.3.5.7). Catalysed by aspartyl-tRNA(Asn)/glutamyl-tRNA(Gln) amidotransferase subunit A: gatA1 (GCWB2_00240), gatA2 (GCWB2_16885), aam (GCWB2_20445); aspartyl-tRNA(Asn)/glutamyl-tRNA(Gln) amidotransferase subunit B: gatB (GCWB2_16850); aspartyl-tRNA(Asn)/glutamyl-tRNA(Gln) amidotransferase subunit C: gatC (GCWB2_16890).
- 3-Hydroxyisovaleryl-CoA <=> 3-Methylcrotonyl-CoA. 3-Hydroxyisovaleryl-CoA <=> 3-Methylcrotonyl-CoA + H2O (R04137, EC 4.2.1.17). Catalysed by enoyl-CoA hydratase: GCWB2_04110, GCWB2_11715, GCWB2_17030, echA13; 3-hydroxyacyl-CoA dehydrogenase / enoyl-CoA hydratase / 3-hydroxybutyryl-CoA epimerase: fadJ1, fadJ2.
- (2S,3S)-3-Hydroxy-2-methylbutanoyl-CoA <=> 2-Methylacetoacetyl-CoA. (2S,3S)-3-Hydroxy-2-methylbutanoyl-CoA + NAD+ <=> 2-Methylacetoacetyl-CoA + NADH + H+ (R04203, EC 1.1.1.35). Catalysed by 3-hydroxyacyl-CoA dehydrogenase / enoyl-CoA hydratase / 3-hydroxybutyryl-CoA epimerase: fadJ1, fadJ2.
- (2S,3S)-3-Hydroxy-2-methylbutanoyl-CoA <=> 2-Methylbut-2-enoyl-CoA. (2S,3S)-3-Hydroxy-2-methylbutanoyl-CoA <=> 2-Methylbut-2-enoyl-CoA + H2O (R04204, EC 4.2.1.17). Catalysed by enoyl-CoA hydratase: GCWB2_04110, GCWB2_11715, GCWB2_17030, echA13; 3-hydroxyacyl-CoA dehydrogenase / enoyl-CoA hydratase / 3-hydroxybutyryl-CoA epimerase: fadJ1, fadJ2.
- 2-Methylbut-2-enoyl-CoA <=> (S)-2-Methylbutanoyl-CoA. (S)-2-Methylbutanoyl-CoA + Acceptor <=> 2-Methylbut-2-enoyl-CoA + Reduced acceptor (R03172, EC 1.3.8.5, 1.3.8.7). Catalysed by acyl-CoA dehydrogenase: acdA1, acrC4, GCWB2_06285, GCWB2_06930, bbsG2, acrC9, acrC10, bbsG3, acrC12, mmgC21, bbsG4, mmgC25, acdA13; short-chain 2-methylacyl-CoA dehydrogenase: mmgC7.
- Phenylpropanoate <=> cis-3-(Carboxy-ethyl)-3,5-cyclo-hexadiene-1,2-diol. Phenylpropanoate + Oxygen + NADH + H+ <=> cis-3-(Carboxy-ethyl)-3,5-cyclo-hexadiene-1,2-diol + NAD+ (R06782, EC 1.14.12.19). Catalysed by 3-phenylpropionate/trans-cinnamate dioxygenase ferredoxin reductase component: camA1, camA2, camA3, thcD4.
- 5-Hydroxyindoleacetaldehyde <=> 5-Hydroxyindoleacetate. 5-Hydroxyindoleacetaldehyde + NAD+ + H2O <=> 5-Hydroxyindoleacetate + H+ + NADH (R04903, EC 1.2.1.3). Catalysed by aldehyde dehydrogenase (NAD+): alkH, geoB1, geoB2, geoB3, ald1, geoB4, ald2, puuC1, ald3, geoB6, GCWB2_19430.
- 5-Hydroxykynurenamine <=> 4,6-Dihydroxyquinoline. 5-Hydroxykynurenamine + H2O + Oxygen <=> 4,6-Dihydroxyquinoline + Ammonia + Hydrogen peroxide + H2O (R04908, EC 1.4.3.4). Catalysed by monoamine oxidase: puo.
- L-Selenocysteine <=> L-Selenocystathionine. O-Phosphorylhomoserine + L-Selenocysteine <=> L-Selenocystathionine + Orthophosphate (R04944, EC 2.5.1.48). Catalysed by cystathionine gamma-synthase: metB.
- L-Selenocystathionine <=> Selenohomocysteine. L-Selenocystathionine + H2O <=> Selenohomocysteine + Ammonia + Pyruvate (R04941, EC 4.4.1.13). Catalysed by cysteine-S-conjugate beta-lyase: patB.
- Selenohomocysteine <=> L-Selenomethionine. Selenohomocysteine + 5-Methyltetrahydropteroyltri-L-glutamate <=> L-Selenomethionine + Tetrahydropteroyltri-L-glutamate (R09365, EC 2.1.1.13). Catalysed by 5-methyltetrahydrofolate--homocysteine methyltransferase: metH.
- L-Selenomethionine <=> Selenomethionyl-tRNA(Met). ATP + L-Selenomethionine + tRNA(Met) <=> AMP + Diphosphate + Selenomethionyl-tRNA(Met) (R04773, EC 6.1.1.10). Catalysed by methionyl-tRNA synthetase: metG (GCWB2_07435).
- L-Selenocysteine <=> L-Selenocystathionine. O-Succinyl-L-homoserine + L-Selenocysteine <=> L-Selenocystathionine + Succinate (R04946, EC 2.5.1.48). Catalysed by cystathionine gamma-synthase: metB.
- trans-3-Chloroacrylic acid <=> trans-3-Chloroallyl aldehyde. trans-3-Chloroallyl aldehyde + H2O <=> trans-3-Chloroacrylic acid + 2 H+ (R05237, EC 1.2.1.3). Catalysed by aldehyde dehydrogenase (NAD+): alkH, geoB1, geoB2, geoB3, ald1, geoB4, ald2, puuC1, ald3, geoB6, GCWB2_19430.
- trans-3-Chloroallyl aldehyde <=> trans-3-Chloro-2-propene-1-ol. trans-3-Chloro-2-propene-1-ol + NAD+ <=> trans-3-Chloroallyl aldehyde + NADH + H+ (R05233, EC 1.1.1.1). Catalysed by S-(hydroxymethyl)glutathione dehydrogenase / alcohol dehydrogenase: adhD1, GCWB2_16270; alcohol dehydrogenase, propanol-preferring: adh1, adh2.
- trans-3-Chloro-2-propene-1-ol <=> trans-1,3-Dichloropropene. trans-1,3-Dichloropropene + H2O <=> trans-3-Chloro-2-propene-1-ol + Hydrochloric acid (R05367, EC 3.8.1.5). Catalysed by haloalkane dehalogenase: dhaA2 (GCWB2_12385).
- cis-3-Chloroacrylic acid <=> cis-3-Chloroallyl aldehyde. cis-3-Chloroallyl aldehyde + H2O <=> cis-3-Chloroacrylic acid + 2 H+ (R05238, EC 1.2.1.3). Catalysed by aldehyde dehydrogenase (NAD+): alkH, geoB1, geoB2, geoB3, ald1, geoB4, ald2, puuC1, ald3, geoB6, GCWB2_19430.
- cis-3-Chloroallyl aldehyde <=> cis-3-Chloro-2-propene-1-ol. cis-3-Chloro-2-propene-1-ol + NAD+ <=> cis-3-Chloroallyl aldehyde + NADH + H+ (R05234, EC 1.1.1.1). Catalysed by S-(hydroxymethyl)glutathione dehydrogenase / alcohol dehydrogenase: adhD1, GCWB2_16270; alcohol dehydrogenase, propanol-preferring: adh1, adh2.
- cis-3-Chloro-2-propene-1-ol <=> cis-1,3-Dichloropropene. cis-1,3-Dichloropropene + H2O <=> cis-3-Chloro-2-propene-1-ol + Hydrochloric acid (R05368, EC 3.8.1.5). Catalysed by haloalkane dehalogenase: dhaA2.
- Chloroacetic acid <=> Chloroacetaldehyde. Chloroacetaldehyde + NAD+ + H2O <=> Chloroacetic acid + NADH + H+ (R05286, EC 1.2.1.3). Catalysed by aldehyde dehydrogenase (NAD+): alkH, geoB1, geoB2, geoB3, ald1, geoB4, ald2, puuC1, ald3, geoB6, GCWB2_19430.
- 2-Chloroethanol <=> 1,2-Dichloroethane. 1,2-Dichloroethane + H2O <=> 2-Chloroethanol + Hydrochloric acid (R05284, EC 3.8.1.5). Catalysed by haloalkane dehalogenase: dhaA2.
- Chloroacetic acid <=> Glycolate. Chloroacetic acid + H2O <=> Glycolate + Hydrochloric acid (R05287, EC 3.8.1.2). Catalysed by 2-haloacid dehalogenase: hdl_IVa (GCWB2_02450).
- Adipyl-CoA <=> 5-Carboxy-2-pentenoyl-CoA. Adipyl-CoA + FAD <=> 5-Carboxy-2-pentenoyl-CoA + FADH2 (R06943, EC 1.3.99.-). Catalysed by acyl-CoA dehydrogenase: mmgC10 (GCWB2_07555).
- cis-2-Chloro-4-carboxymethylenebut-2-en-1,4-olide <=> 2-Chloromaleylacetate. cis-2-Chloro-4-carboxymethylenebut-2-en-1,4-olide + H2O <=> 2-Chloromaleylacetate (R05511, EC 3.1.1.45). Catalysed by carboxymethylenebutenolidase: GCWB2_22540.
- Styrene <=> (S)-2-Phenyloxirane. Styrene + FADH2 + Oxygen <=> (S)-2-Phenyloxirane + FAD + H2O (R05488, EC 1.14.14.11). Catalysed by styrene monooxygenase reductase component: nphA4 (GCWB2_24095).
- Cobalt-precorrin 3 <=> Cobalt-precorrin 4. Cobalt-precorrin 3 + S-Adenosyl-L-methionine <=> Cobalt-precorrin 4 + S-Adenosyl-L-homocysteine (R05809, EC 2.1.1.131). Catalysed by precorrin-2 C20-methyltransferase / precorrin-3B C17-methyltransferase: cobJ.
- 4'-Hydroxyacetophenone <=> 4-Hydroxyphenyl acetate. 4'-Hydroxyacetophenone + NADPH + H+ + Oxygen <=> 4-Hydroxyphenyl acetate + NADP+ + H2O (R06892, EC 1.14.13.84). Catalysed by 4-hydroxyacetophenone monooxygenase: hapE4 (GCWB2_13960).
- 2-Fluorobenzoate <=> 2-Fluorocyclohexadiene-cis,cis-1,2-diol-1-carboxylate. 2-Fluorobenzoate + NADH + H+ + Oxygen <=> 2-Fluorocyclohexadiene-cis,cis-1,2-diol-1-carboxylate + NAD+ (R08100, EC 1.14.12.10). Catalysed by benzoate/toluate 1,2-dioxygenase subunit alpha: cbdA2, cbdA4; benzoate/toluate 1,2-dioxygenase subunit beta: cbdB1, cbdB3; benzoate/toluate 1,2-dioxygenase reductase component: benC1, benC2.
- 3-Fluorobenzoate <=> 5-Fluorocyclohexadiene-cis,cis-1,2-diol-1-carboxylate. 3-Fluorobenzoate + NADH + H+ + Oxygen <=> 5-Fluorocyclohexadiene-cis,cis-1,2-diol-1-carboxylate + NAD+ (R08109, EC 1.14.12.10). Catalysed by benzoate/toluate 1,2-dioxygenase subunit alpha: cbdA2, cbdA4; benzoate/toluate 1,2-dioxygenase subunit beta: cbdB1, cbdB3; benzoate/toluate 1,2-dioxygenase reductase component: benC1, benC2.
- 4-Fluorocatechol <=> 3-Fluoro-cis,cis-muconate. 4-Fluorocatechol + Oxygen <=> 3-Fluoro-cis,cis-muconate (R08115, EC 1.13.11.1). Catalysed by catechol 1,2-dioxygenase: clcA1, clcA3.
- 4-Fluoromuconolactone <=> 2-Maleylacetate. 4-Fluoromuconolactone + H2O <=> 2-Maleylacetate + Hydrofluoric acid (R08121, EC 3.1.1.45). Catalysed by carboxymethylenebutenolidase: GCWB2_22540.
- 4-Fluorobenzoate <=> 4-Fluorocyclohexadiene-cis,cis-1,2-diol-1-carboxylate. 4-Fluorobenzoate + NADH + H+ + Oxygen <=> 4-Fluorocyclohexadiene-cis,cis-1,2-diol-1-carboxylate + NAD+ (R08110, EC 1.14.12.10). Catalysed by benzoate/toluate 1,2-dioxygenase subunit alpha: cbdA2, cbdA4; benzoate/toluate 1,2-dioxygenase subunit beta: cbdB1, cbdB3; benzoate/toluate 1,2-dioxygenase reductase component: benC1, benC2.
- Linamarin <=> Acetone cyanohydrin. Linamarin + H2O <=> Acetone cyanohydrin + beta-D-Glucose (R10040, EC 3.2.1.21). Catalysed by beta-glucosidase: bglA.
- Propane <=> Propan-2-ol. Propane + NADH + H+ + Oxygen <=> Propan-2-ol + NAD+ + H2O (R10702, EC 1.14.13.227). Catalysed by propane 2-monooxygenase large subunit: mmoX (GCWB2_18380); propane 2-monooxygenase small subunit: mmoY (GCWB2_18390); propane monooxygenase reductase component: mmoC (GCWB2_18385); propane monooxygenase coupling protein: GCWB2_18395.
- Propan-2-ol <=> Acetone. Propan-2-ol + NAD+ <=> Acetone + NADH + H+ (R10703, EC 1.1.1.-). Catalysed by alcohol dehydrogenase: adh3 (GCWB2_22025); NAD+-dependent secondary alcohol dehydrogenase Adh1: adhT2 (GCWB2_18410).
- (S)-2-Aminobutanoate <=> 2-Oxobutanoate. (S)-2-Aminobutanoate + 2-Oxoglutarate <=> 2-Oxobutanoate + L-Glutamate (R10991, EC 2.6.1.42). Catalysed by branched-chain amino acid aminotransferase: ilvE.
- (S)-2-Aminobutanoate <=> gamma-L-Glutamyl-L-2-aminobutyrate. ATP + L-Glutamate + (S)-2-Aminobutanoate <=> ADP + Orthophosphate + gamma-L-Glutamyl-L-2-aminobutyrate (R10993, EC 6.3.2.2). Catalysed by glutamate---cysteine ligase: gshA.
- gamma-L-Glutamyl-L-2-aminobutyrate <=> Ophthalmate. ATP + gamma-L-Glutamyl-L-2-aminobutyrate + Glycine <=> ADP + Orthophosphate + Ophthalmate (R10994, EC 6.3.2.3). Catalysed by glutathione synthase: gshB.
- Triacylated phosphatidyl-myo-inositol tetramannoside <=> Triacylated phosphatidyl-myo-inositol pentamannoside. beta-D-Mannosylphosphodecaprenol + Triacylated phosphatidyl-myo-inositol tetramannoside <=> Decaprenol phosphate + Triacylated phosphatidyl-myo-inositol pentamannoside (R11997, EC 2.4.1.-). Catalysed by alpha-1,2-mannosyltransferase: pimE (GCWB2_15750).
- Bilirubin <=> Biliverdin. Bilirubin + Oxidised coenzyme F420-(gamma-Glu)n <=> Biliverdin + Reduced coenzyme F420-(gamma-Glu)n (R12481, EC 1.3.98.-). Catalysed by F420H(2)-dependent biliverdin reductase: GCWB2_12965.
- Daidzin <=> Daidzein. Daidzin + H2O <=> Daidzein + beta-D-Glucose (R13051, EC 3.2.1.21). Catalysed by beta-glucosidase: bglA.
- Acyl-[acyl-carrier protein] + Malonyl-[acyl-carrier protein] <=> 3-Oxoacyl-[acyl-carrier protein] + CO2 + Acyl-carrier protein (R02768, EC 2.3.1.179). Catalysed by 3-oxoacyl-[acyl-carrier-protein] synthase II: fabF.
- 1,3,4,6-Tetrachloro-1,4-cyclohexadiene + H2O <=> 2,4,5-Trichloro-2,5-cyclohexadiene-1-ol + Hydrochloric acid (R05369, EC 3.8.1.5). Catalysed by haloalkane dehalogenase: dhaA2.
- 2,4,5-Trichloro-2,5-cyclohexadiene-1-ol + H2O <=> 2,5-Dichloro-2,5-cyclohexadiene-1,4-diol + Hydrochloric acid (R05370, EC 3.8.1.5). Catalysed by haloalkane dehalogenase: dhaA2.

[Other genes on the map]
- ksi1 (GCWB2_07285): Steroid Delta-isomerase [K01822; EC 5.3.3.1]
- GCWB2_19935: SnoaL-like domain protein [K01822; EC 5.3.3.1]
- ksi2 (GCWB2_23650): Steroid Delta-isomerase [K01822; EC 5.3.3.1]
- atpB (GCWB2_09385): ATP synthase subunit a [K02108]
- atpF (GCWB2_09395): ATP synthase subunit b [K02109]
- atpFH (GCWB2_09400): ATP synthase subunit b-delta [K02109, K02113]
- GCWB2_09390: F0F1 ATP synthase subunit C [K02110]
- atpA (GCWB2_09405): ATP synthase subunit alpha [K02111; EC 7.1.2.2, 7.2.2.1]
- atpD (GCWB2_09415): ATP synthase subunit beta [K02112; EC 7.1.2.2, 7.2.2.1]
- atpC (GCWB2_09420): ATP synthase epsilon chain [K02114]
- atpG (GCWB2_09410): ATP synthase gamma chain [K02115]
- ctaD (GCWB2_17070): Cytochrome c oxidase subunit 1 [K02274; EC 7.1.1.9]
- ctaC (GCWB2_15870): Cytochrome c oxidase subunit 2 precursor [K02275; EC 7.1.1.9]
- ctaE2 (GCWB2_15840): Cytochrome c oxidase subunit 3 [K02276; EC 7.1.1.9]
- pbpB (GCWB2_15670): Penicillin-binding protein PbpB [K03587; EC 3.4.16.4]
- ndh (GCWB2_08965): NADH dehydrogenase [K03885; EC 1.6.5.9]
- GCWB2_10810: NADH dehydrogenase-like protein [K03885; EC 1.6.5.9]
- GCWB2_15585: NADH dehydrogenase-like protein [K03885; EC 1.6.5.9]
- qcrC (GCWB2_15845): Menaquinol-cytochrome c reductase cytochrome c subunit [K03889; EC 7.1.1.8]
- aioB (GCWB2_15850): Arsenite oxidase subunit AioB precursor [K03890; EC 7.1.1.8]
- petB (GCWB2_15855): Cytochrome b6 [K03891; EC 7.1.1.8]
- pbpA1 (GCWB2_00155): Penicillin-binding protein A [K05364]
- dacB1 (GCWB2_08670): D-alanyl-D-alanine carboxypeptidase DacB precursor [K07258; EC 3.4.16.4]
- dacB2 (GCWB2_20185): D-alanyl-D-alanine carboxypeptidase DacB precursor [K07259; EC 3.4.16.4, 3.4.21.-]
- GCWB2_12565: D-alanyl-D-alanine carboxypeptidase [K07260; EC 3.4.17.14]
- aftA (GCWB2_01060): Arabinofuranosyltransferase AftA [K13686; EC 2.4.2.46]
- GCWB2_00935: hypothetical protein [K13687; EC 2.4.2.-]
- desA1 (GCWB2_00630): Stearoyl-CoA 9-desaturase [K22769; EC 1.14.19.-]
- desA2 (GCWB2_07845): Stearoyl-CoA 9-desaturase [K22769; EC 1.14.19.-]
- desA6 (GCWB2_18480): Stearoyl-CoA 9-desaturase [K22769; EC 1.14.19.-]
- desA7 (GCWB2_18485): Stearoyl-CoA 9-desaturase [K22769; EC 1.14.19.-]
- GCWB2_00625: Stearoyl-CoA 9-desaturase electron transfer partner [K22770]
- GCWB2_07850: Stearoyl-CoA 9-desaturase electron transfer partner [K22770]
- GCWB2_18495: Stearoyl-CoA 9-desaturase electron transfer partner [K22770]
- ctaF (GCWB2_15865): Cytochrome c oxidase polypeptide 4 [K27109; EC 7.1.1.9]
- lytR2 (GCWB2_09080): cell wall biosynthesis protein [K27775]

Name of this pathway: Metabolic pathways - Gordonia rubripertincta
KEGG pathway gru01100

[Modules complete in this genome]
- Valine/isoleucine biosynthesis, pyruvate => valine / 2-oxobutanoate => isoleucine (M00019)
- Serine biosynthesis, glycerate-3P => serine (M00020)
- Cysteine biosynthesis, serine => cysteine (M00021)
- GABA (gamma-Aminobutyrate) shunt (M00027)
- Tetrahydrofolate biosynthesis, GTP => THF (M00126)
- C10-C20 isoprenoid biosynthesis, bacteria (M00364)
- C10-C20 isoprenoid biosynthesis, archaea (M00365)
- Histidine biosynthesis, PRPP => histidine (M00026)
- Ornithine biosynthesis, glutamate => ornithine (M00028)
- Methionine degradation (M00035)
- De novo purine biosynthesis, PRPP + glutamine => IMP (M00048)
- Adenine ribonucleotide biosynthesis, IMP => ADP,ATP (M00049)
- Guanine ribonucleotide biosynthesis, IMP => GDP,GTP (M00050)
- Pyrimidine ribonucleotide biosynthesis, UMP => UDP/UTP,CDP/CTP (M00052)
- Ectoine biosynthesis, aspartate => ectoine (M00033)
- Deoxyribonucleotide biosynthesis, ADP/GDP/CDP/UDP => dATP/dGTP/dCTP/dUTP (M00053)
- beta-Oxidation, acyl-CoA synthesis (M00086)
- Succinate dehydrogenase, prokaryotes (M00149)
- Citrate cycle, first carbon oxidation, oxaloacetate => 2-oxoglutarate (M00010)
- Citrate cycle, second carbon oxidation, 2-oxoglutarate => oxaloacetate (M00011)
- Glyoxylate cycle (M00012)
- Glycolysis, core module involving three-carbon compounds (M00002)
- Gluconeogenesis, oxaloacetate => fructose-6P (M00003)
- Pentose phosphate pathway (Pentose phosphate cycle) (M00004)
- PRPP biosynthesis, ribose-5P => PRPP (M00005)
- Pentose phosphate pathway, oxidative phase, glucose-6P => ribulose-5P (M00006)
- Glycolysis (Embden-Meyerhof pathway), glucose => pyruvate (M00001)
- NAD biosynthesis, aspartate => quinolinate => NAD (M00115)
- Glutathione biosynthesis, glutamate => glutathione (M00118)
- Pentose phosphate pathway, non-oxidative phase, fructose-6P => ribose-5P (M00007)
- Citrate cycle (TCA cycle, Krebs cycle) (M00009)
- Proline biosynthesis, glutamate => proline (M00015)
- Lysine biosynthesis, succinyl-DAP pathway, aspartate => lysine (M00016)
- Methionine biosynthesis, aspartate => homoserine => methionine (M00017)
- Threonine biosynthesis, aspartate => homoserine => threonine (M00018)
- Coenzyme A biosynthesis, pantothenate => CoA (M00120)
- Cobalamin biosynthesis, cobyrinate a,c-diamide => cobalamin (M00122)
- Biotin biosynthesis, pimeloyl-ACP/CoA => biotin (M00123)
- C5 isoprenoid biosynthesis, non-mevalonate pathway (M00096)
- Lycopene biosynthesis, geranylgeranyl-PP => lycopene (M00097)
- Acylglycerol degradation (M00098)
- Propanoyl-CoA metabolism, propanoyl-CoA => succinyl-CoA (M00741)
- Assimilatory sulfate reduction, sulfate => H2S (M00176)
- Cytochrome bc1 complex respiratory unit (M00151)
- Cytochrome c oxidase, prokaryotes (M00155)
- UDP-Glc biosynthesis, Glc => UDP-Glc (M00549)
- Betaine biosynthesis, choline => betaine (M00555)
- Glycine cleavage system (M00621)
- Isoleucine biosynthesis, threonine => 2-oxobutanoate => isoleucine (M00570)
- F-type ATPase, prokaryotes and chloroplasts (M00157)
- Phosphate acetyltransferase-acetate kinase pathway, acetyl-CoA => acetate (M00579)
- Leucine biosynthesis, 2-oxoisovalerate => 2-oxoisocaproate (M00432)
- Fatty acid biosynthesis, initiation (M00082)
- Fatty acid biosynthesis, elongation (M00083)
- CAM (Crassulacean acid metabolism), dark (M00168)
- Pyruvate oxidation, pyruvate => acetyl-CoA (M00307)
- beta-Oxidation (M00087)
- Phosphatidylethanolamine (PE) biosynthesis, PA => PS => PE (M00093)
- Arginine biosynthesis, ornithine => arginine (M00844)
- Siroheme biosynthesis, glutamyl-tRNA => siroheme (M00846)
- dTDP-L-Rha biosynthesis, Glc-1P => dTDP-L-Rha (M00793)
- Glycogen biosynthesis, glucose-1P => glycogen/starch (M00854)
- Lipoic acid biosynthesis, plants and bacteria, octanoyl-ACP => dihydrolipoyl-E2/H (M00881)
- Pyrimidine deoxyribonucleotide biosynthesis, UDP => dTTP (M00938)
- Proline degradation, proline => glutamate (M00970)
- Proline metabolism (M00972)
- Guanine ribonucleotide degradation, GMP => Urate (M00959)
- Heme biosynthesis, bacteria, glutamyl-tRNA => coproporphyrin III => heme (M00926)
- UDP-GlcNAc biosynthesis, prokaryotes, Fru-6P => UDP-GlcNAc (M00909)
- Adenine ribonucleotide degradation, AMP => Urate (M00958)
- Pyridoxal phosphate biosynthesis, R5P + glyceraldehyde-3P + glutamine => pyridoxal-P (M00916)
- Thiamine salvage pathway, HMP/HET => TMP (M00899)
- UDP-MurNAc biosynthesis, Fru-6P => UDP-MurNAc (M00995)
- Galactofuranan biosynthesis, decaprenyl phosphate + UDP-GlcNAc (+ dTDP-Rha/UDP-Galf) => GL-5 (M00888)
- Mycolic acid biosynthesis, meromycolic acid + alpha-carboxyacyl-CoA + trehalose => TMM => TDM/mAGP/GMM (M00887)
- UDP-Galf biosynthesis, UDP-Glc => UDP-Galf (M01004)
- Meromycolic acid biosynthesis, initiation and elongation FAS II (KasA) (M00885)
- GDP-Man biosynthesis, Fru-6P => GDP-Man (M01000)
